ModelinRefCondition_phpyr_c (bgoli/cbmpy-dev): Reactions with no subsystem
Organism: an organism or community that the file does not name
47 reactions.

reaction | equation | compartment | EC | gene rule | PMID
BiomassLipid | 0.13211 Digalactosyl-diacylglycerol(n-C16) + 0.009757 Digalactosyl-diacylglycerol(n-C16_1) + 0.00226 Digalactosyl-diacylglycerol(n-C18_0) + 0.002953 Digalactosyl-diacylglycerol(n-C18_1) + 0.002953 Digalactosyl-diacylglycerol(n-C18_1) + 0.033727 Digalactosyl-diacylglycerol(n-C18_2) + 0.073361 Digalactosyl-diacylglycerol(n-C18_3) + 0.000963 Digalactosyl-diacylglycerol(n-C18_3) + 0.00398 Digalactosyl-diacylglycerol(n-C18_4) + 0.192938 1,2-Diacyl-3-beta-D-galactosyl-sn-glycerol (n-C16) + 0.01123 1,2-Diacyl-3-beta-D-galactosyl-sn-glycerol (n-C16_1) + 0.000497 1,2-Diacyl-3-beta-D-galactosyl-sn-glycerol (n-C18_0) + 0.004602 1,2-Diacyl-3-beta-D-galactosyl-sn-glycerol (n-C18_1) + 0.004602 1,2-Diacyl-3-beta-D-galactosyl-sn-glycerol (n-C18_1) + 0.061434 1,2-Diacyl-3-beta-D-galactosyl-sn-glycerol (n-C18_2) + 0.091587 1,2-Diacyl-3-beta-D-galactosyl-sn-glycerol (n-C18_3) + 0.00046 1,2-Diacyl-3-beta-D-galactosyl-sn-glycerol (n-C18_3) + 0.002761 1,2-Diacyl-3-beta-D-galactosyl-sn-glycerol (n-C18_4) + 0.05087 Phosphatidylglycerol (dihexadecanoyl, n-C16_0) + 0.000867 Phosphatidylglycerol (dihexadec-9-enoyl, n-C16_1) + 0.001744 Phosphatidylglycerol (dioctadecanoyl, n-C18_0) + 0.003246 Phosphatidylglycerol (dioctadec-9-enoyl, n-C18_1) + 0.003246 Phosphatidylglycerol (dioctadec-enoyl, n-C18_1) + 0.032967 Phosphatidylglycerol (dioctadec-9-12-dienoyl, n-C18_2) + 6e-06 Phosphatidylglycerol (dioctadec-6-9-12-trienoyl, n-C18_3) + 0.008236 Phosphatidylglycerol (dioctadec-9-12-15-trienoyl, n-C18_3) + 6e-06 Phosphatidylglycerol (dioctadec-6-9-12-15-tetraenoyl, n-C18_4) + 0.151958 Sulfoquinovosyldiacylglycerol (n-C16_0) + 0.017555 Sulfoquinovosyldiacylglycerol (n-C16_1) + 0.003336 Sulfoquinovosyldiacylglycerol (n-C18_0) + 0.01952 Sulfoquinovosyldiacylglycerol (n-C18_1) + 0.01952 Sulfoquinovosyldiacylglycerol (n-C18_1) + 0.051887 Sulfoquinovosyldiacylglycerol (n-C18_2) + 0.001606 Sulfoquinovosyldiacylglycerol (n-C18_3) + 0.002224 Sulfoquinovosyldiacylglycerol (n-C18_3) + 6e-06 Sulfoquinovosyldiacylglycerol (n-C18_4) => Biomass Lipid | cytosol | - | - | -
BiomassMixo | 4.60008 Biomass Protein [cytosol] + 0.100827 Biomass DNA [cytosol] + 0.530238 Biomass RNA [cytosol] + 0.025228 Biomass Peptidoglycan [periplasm] + 0.025228 Biomass LPS [cytosol] + 0.157195 Biomass Lipid [cytosol] + 0.0684302 Biomass Soluble Pool [cytosol] + 0.232742 Biomass Ion [cytosol] + 0.0109472 Biomass Pigment [cytosol] + 16.8801 ATP [cytosol] + 12.28 H2O [cytosol] => 16.8801 ADP [cytosol] + 16.8801 H+ [cytosol] + 16.8725 Phosphate [cytosol] | several | - | - | -
BiomassHetero | 4.60008 Biomass Protein [cytosol] + 0.100827 Biomass DNA [cytosol] + 0.530238 Biomass RNA [cytosol] + 0.025228 Biomass Peptidoglycan [periplasm] + 0.025228 Biomass LPS [cytosol] + 0.157195 Biomass Lipid [cytosol] + 0.0684302 Biomass Soluble Pool [cytosol] + 0.232742 Biomass Ion [cytosol] + 0.0109472 Biomass Pigment [cytosol] + 17.7001 ATP [cytosol] + 13.1 H2O [cytosol] => 17.7001 ADP [cytosol] + 17.7001 H+ [cytosol] + 17.6925 Phosphate [cytosol] | several | - | - | -
BiomassAuto | 4.60008 Biomass Protein [cytosol] + 0.100827 Biomass DNA [cytosol] + 0.530238 Biomass RNA [cytosol] + 0.025228 Biomass Peptidoglycan [periplasm] + 0.025228 Biomass LPS [cytosol] + 0.157195 Biomass Lipid [cytosol] + 0.0684302 Biomass Soluble Pool [cytosol] + 0.232742 Biomass Ion [cytosol] + 0.0109472 Biomass Pigment [cytosol] + 0.21031 Biomass Glycogen [cytosol] + 31.8401 ATP [cytosol] + 27.24 H2O [cytosol] => 31.8401 ADP [cytosol] + 31.8401 H+ [cytosol] + 31.8325 Phosphate [cytosol] | several | - | - | -
BiomassGlycogen | Glycogen => Biomass Glycogen | cytosol | - | - | -
DNA (cytosine-5-)-methyltransferase | S-Adenosyl-L-methionine + DNA => H+ + S-Adenosyl-L-homocysteine + DNA 5-methylcytosine | cytosol | - | - | -
hydroxypyruvate reductase (NADH) | H+ + NADH + Hydroxypyruvate => NAD+ + (R)-Glycerate | cytosol | - | - | -
aldehyde dehydrogenase (acetaldehyde, NAD) | NAD+ + H2O + Acetaldehyde <=> 2 H+ + NADH + Acetate | cytosol | - | - | -
ornithine transacetylase reversible | L-Glutamate + N2-Acetyl-L-ornithine <=> N-Acetyl-L-glutamate + Ornithine | cytosol | - | - | -
MNXR6118 | dTDPglucose <=> dTDPgalactose | cytosol | - | - | -
MNXR33817 | CTP + D-Glucose 1-phosphate + H+ => CDPglucose + Diphosphate | cytosol | - | - | -
acetohydroxy acid isomeroreductase | H+ + NADPH + (S)-2-Acetolactate => NADP+ + (R)-2,3-Dihydroxy-3-methylbutanoate | cytosol | - | - | -
acetyl-CoA carboxylase, reversible reaction | ATP + Acetyl-CoA + Bicarbonate <=> ADP + H+ + Malonyl-CoA + Phosphate | cytosol | - | - | -
BiomassSolubleP | 0.309673 Chlorophyll a + 0.0032588 5-Methyltetrahydrofolate + 0.000782257 Undecaprenyl diphosphate + 0.0985574 Spermidine + 0.0240303 Phylloquinone + 0.00143602 Succinyl-CoA + 0.00326318 5,10-Methylenetetrahydrofolate + 0.0032588 Reduced glutathione + 0.0032588 Heme O + 0.0032588 Heme A + 0.00326362 Protoheme + 0.00326318 FAD + 0.0032588 S-Adenosyl-L-methionine + 0.000652738 NADH + 0.0261098 NAD+ + 0.0048955 NADPH + 0.00163188 NADP+ + 0.00407715 Acetyl-CoA + 0.000456918 Malonyl-CoA + 0.00244775 CoA + 0.00326362 Riboflavin + 0.0032588 Adenosylcobalamin + 0.486189 Putrescine + 0.0032588 10-Formyltetrahydrofolate + 0.00326362 5,6,7,8-Tetrahydrofolate + 0.0032588 chorismate => Biomass Soluble Pool | cytosol | - | - | -
B-ketotiolase | 2 Acetyl-CoA => Acetoacetyl-CoA + CoA | cytosol | - | - | -
thiamine-phosphate kinase | ATP + Thiamin monophosphate <=> ADP + Thiamine diphosphate | cytosol | - | - | -
MNXR7081 | 5-Guanidino-2-oxopentanoate => 4-Guanidinobutanal + CO2 | cytosol | - | - | -
1-(5-phosphoribosyl)-5-[(5-phosphoribosylamino)methylideneamino)imidazole-4-carboxamide isomerase (irreversible) | 1-(5-Phosphoribosyl)-5-[(5-phosphoribosylamino)methylideneamino]imidazole-4-carboxamide => 5-[(5-phospho-1-deoxyribulos-1-ylamino)methylideneamino]-1-(5-phosphoribosyl)imidazole-4-carboxamide | cytosol | - | - | -
ferredoxin_thioredoxin reductase | 2 H+ + 2 Reduced ferredoxin + Oxidized thioredoxin => 2 Oxidized ferredoxin + Reduced thioredoxin | cytosol | 1.8.7.2 | - | -
23BDD | R-Acetoin + NADPH + H+ <=> NADP+ + butane-2,3-diol | cytosol | - | - | -
ketol-acid reductoisomerase (2-Aceto-2-hydroxybutanoate) | H+ + NADPH + (S)-2-Aceto-2-hydroxybutanoate => NADP+ + (R)-2,3-Dihydroxy-3-methylpentanoate | cytosol | - | - | -
MNXR15637 | 5,10-Methenyltetrahydrofolate + N1-(5-Phospho-D-ribosyl)glycinamide + H2O => 2 H+ + 5,6,7,8-Tetrahydrofolate + N2-Formyl-N1-(5-phospho-D-ribosyl)glycinamide | cytosol | - | - | -
MNXR33992 | H2O + L-Glutamate + H+ + 2,3,4,5-Tetrahydrodipicolinate => LL-2,6-Diaminoheptanedioate + 2-Oxoglutarate | cytosol | - | - | -
ACONT1 | Citrate <=> H2O + cis-Aconitate | cytosol | - | - | -
ACONT2 | cis-Aconitate + H2O <=> Isocitrate | cytosol | - | - | -
shikimate dehydrogenase | H+ + NADPH + 3-Dehydroshikimate => NADP+ + Shikimate | cytosol | - | - | -
Glycolate oxidase (nadh) | NAD+ + Glycolate => H+ + NADH + Glyoxylate | cytosol | - | - | -
serine-glyoxilate aminotransferase(2) | L-Alanine + Glyoxylate <=> Pyruvate + Glycine | cytosol | - | - | -
BiomassProtein | 0.0849442 L-Alanine + 0.050423 L-Arginine + 0.0405602 L-Asparagine + 0.050323 L-Aspartate + 0.00996374 L-Cysteine + 0.0556556 L-Glutamine + 0.0605881 L-Glutamate + 0.0738726 Glycine + 0.018619 L-Histidine + 0.0628011 L-Isoleucine + 0.114131 L-Leucine + 0.0418688 L-Lysine + 0.0196255 L-Methionine + 0.040158 L-Phenylalanine + 0.0513274 L-Proline + 0.0580707 L-Serine + 0.0549512 L-Threonine + 0.0154991 L-Tryptophan + 0.0291865 L-Tyrosine + 0.0674315 L-Valine + 4.32 ATP + 4.32 H2O => 4.32 ADP + 4.32 Phosphate + 4.32 H+ + Biomass Protein | cytosol | - | - | -
L-alanine dehydrogenase | H+ + NADH + Pyruvate + Ammonium => NAD+ + H2O + L-Alanine | cytosol | - | - | -
Acetyl-CoA ACP transacylase | acyl carrier protein + Acetyl-CoA <=> CoA + Acetyl-ACP | cytosol | - | - | -
Glucose-6-phosphate isomerase (2) | D-Glucose 6-phosphate <=> D-Fructose 6-phosphate | cytosol | - | - | -
protochlorophyllide oxidoreductase | H+ + NADPH + Protochlorophyllide => NADP+ + Chlorophyllide a | cytosol | - | - | -
BiomassIon | 0.726986 potassium + 0.0488094 Ammonium + 0.0325395 magnesium + 0.0193863 Calcium + 0.0292857 Fe2+ + 0.0292857 Fe3+ + 0.0129242 Cu2+ + 0.0130144 Mn2+ + 0.0130157 Molybdate + 0.0130157 Co2+ + 0.0129242 Zinc + 0.0162712 Sulfate + 0.0162712 Phosphate + 0.0162712 Sodium => Biomass Ion | cytosol | - | - | -
dihydoorotic acid dehydrogenase | O2 + (S)-Dihydroorotate <=> Hydrogen peroxide + Orotate | cytosol | - | - | -
threonine-phosphate synthase | ATP + L-Threonine => ADP + H+ + L-Threonine O-3-phosphate | cytosol | - | - | -
3-phosphoshikimate 1-carboxyvinyltransferase, irreversible | Phosphoenolpyruvate + Shikimate 5-phosphate => Phosphate + 5-O-(1-Carboxyvinyl)-3-phosphoshikimate | cytosol | - | - | -
BiomassDNA | 0.260952 dATP + 0.23825 dCTP + 0.238944 dGTP + 0.261854 dTTP + 3.36 ATP + 3.36 H2O => 3.36 ADP + 3.36 Phosphate + 3.36 H+ + Diphosphate + Biomass DNA | cytosol | - | - | -
L-Arginine deiminase | H2O + L-Arginine => Ammonium + L-Citrulline | cytosol | - | - | -
BiomassRNA | 2.66686 ATP + 0.259035 UTP + 0.234046 CTP + 0.250058 GTP + 2.41 H2O => 2.41 ADP + 2.41 Phosphate + 2.41 H+ + Diphosphate + Biomass RNA | cytosol | - | - | -
O-Acetyl-L-homoserine acetate-lyase (adding methanethiol) | Hydrogen sulfide + O Acetyl L homoserine => H+ + Acetate + L-Homocysteine | cytosol | - | - | -
BiomassLPS | Lipid A Disaccharide => Biomass LPS | cytosol | - | - | -
3-hydroxyisobutyrate dehydrogenase | NAD+ + 3-Hydroxy-2-methylpropanoate => H+ + NADH + (S)-Methylmalonate semialdehyde | cytosol | - | - | -
BiomassPigment | 0.147453 gamma-Carotene + 0.31261 beta-Carotene + 0.265419 Zeaxanthin + 0.230031 Echinenone + 0.00132253 gamma-Tocopherol + 0.0240463 alpha-Tocopherol + 0.0204399 delta-Tocopherol + 0.00132253 beta-Tocopherol => Biomass Pigment | cytosol | - | - | -
deoxyadenylate kinase | ATP + dAMP <=> ADP + dADP | cytosol | - | - | -
glyceraldehyde-3-phosphate dehydrogenase | NAD+ + Phosphate + Glyceraldehyde 3-phosphate => H+ + NADH + 3-Phospho-D-glyceroyl phosphate | cytosol | - | - | -
dethiobiotin synthase | ATP + CO2 + 7,8-Diaminononanoate <=> ADP + 3 H+ + Phosphate + Dethiobiotin | cytosol | - | - | -